One subsystem of S9_minglc_871_04-11-2021 (andreas-wagner-uzh/community-assembly-2022), a genome-scale metabolic model of an organism or community that the file does not name: 6 reactions.
The model file names no subsystems; reactions are grouped by the subsystem or pathway that their identifiers have in BiGG, VMH, KEGG or MetaCyc, so a group may be only a fragment of its pathway.

- NADP + PLCT <-> NADPH + H+ + phpyr in the cytosol. Phenyllactate:NADP+ oxidoreductase, no gene assigned.
- NADPH + O2 + H+ + cinnm -> H2O + NADP + trans-2-Hydroxycinnamate in the cytosol. trans-Cinnamate,NADPH:oxygen oxidoreductase (2-hydroxylating), no gene assigned.
- 4-Hydroxy-3-methoxyphenyl-beta-hydroxypropionyl-CoA <-> Acetyl-CoA + Vanillin in the cytosol. 3-hydroxy-3-(4-hydroxy-3-methoxyphenyl)propionyl-CoA:vanillin lyase, no gene assigned.
- O2 + L-Phenylalanine -> H2O + CO2 + 2-Phenylacetamide in the cytosol. L-Phenylalanine:oxygen 2-oxidoreductase (decarboxylating), no gene assigned.
- NAD + cenchddd -> NADH + H+ + dhcinnm in the cytosol. 2,3-dihydroxycinnamate dehydrogenase, no gene assigned.
- NADH + O2 + H+ + Phenylpropanoate -> NAD + cis-3-(3-carboxyethyl)-3,5-cyclohexadiene-1,2-diol in the cytosol. 3-phenylpropanoate,NADH:oxygen oxidoreductase (2,3-hydroxylating), no gene assigned.

Subsystem: Phenylalanine metabolism